One subsystem of 712411.0 (lanl/friendlyNets), a genome-scale metabolic model of Olsenella sp. oral taxon 807: 12 reactions and 18 genes.
The model file names no subsystems; reactions are grouped by the subsystem or pathway that their identifiers have in BiGG, VMH, KEGG or MetaCyc, so a group may be only a fragment of its pathway.

1. L-Aspartic acid:oxygen oxidoreductase (deaminating), EC 1.4.3.16, 1.4.3.2
   O2 + H2O + L-Aspartate → NH3 + H2O2 + Oxaloacetate  (cytosol)
   Genes: WP_083443967.1

2. L-Aspartate:2-oxoglutarate aminotransferase, EC 2.6.1.1
   2-Oxoglutarate + L-Aspartate ⇌ L-Glutamate + Oxaloacetate  (cytosol)
   Genes: WP_050341694.1 or WP_050341694.1 or WP_050343451.1 or WP_050344245.1 or WP_050340625.1

3. L-Alanine:2-oxoglutarate aminotransferase, EC 2.6.1.2
   2-Oxoglutarate + L-Alanine ⇌ Pyruvate + L-Glutamate  (cytosol)
   Genes: WP_172674493.1

4. L-glutamine:D-fructose-6-phosphate isomerase (deaminating), EC 2.6.1.16
   L-Glutamine + D-fructose-6-phosphate ⇌ L-Glutamate + D-Glucosamine phosphate  (cytosol)
   Genes: WP_050342334.1

5. L-Glutamate:ammonia ligase (ADP-forming), EC 6.3.1.2
   ATP + NH3 + L-Glutamate → ADP + Phosphate + L-Glutamine + H+  (cytosol)
   Genes: WP_050343471.1 or WP_050340736.1

6. L-Glutamine amidohydrolase, EC 3.5.1.2, 3.5.1.38, 6.3.5.4
   H2O + L-Glutamine → NH3 + L-Glutamate  (cytosol)
   Genes: WP_050344491.1 or WP_050340487.1 or WP_050341485.1

7. L-Glutamate:NADP+ oxidoreductase (deaminating), EC 1.4.1.3, 1.4.1.4
   H2O + NADP + L-Glutamate ⇌ NADPH + NH3 + 2-Oxoglutarate + H+  (cytosol)
   Genes: WP_050340492.1

8. L-Aspartate:ammonia ligase (AMP-forming), EC 6.3.1.1, 6.3.5.4
   ATP + NH3 + L-Aspartate → L-Asparagine + PPi + AMP + 2 H+  (cytosol)
   Genes: WP_050342659.1

9. aspartate racemase, EC 5.1.1.13
   L-Aspartate ⇌ D-Aspartate  (cytosol)
   Genes: WP_050343537.1

10. Carbon-dioxide:ammonia ligase (ADP-forming,carbamate-phosphorylating), EC 6.3.4.16, 6.3.4.16-
   H2O + 2 ATP + CO2 + NH3 → Carbamoylphosphate + 2 ADP + Phosphate + 3 H+  (cytosol)
   Genes: WP_050343362.1

11. L-Citrulline:L-aspartate ligase (AMP-forming), EC 6.3.4.5
   ATP + L-Aspartate + Citrulline → PPi + AMP + 2 H+ + L-Argininosuccinate  (cytosol)
   Genes: WP_083444041.1

12. 2-(Nomega-L-arginino)succinate arginine-lyase (fumarate-forming), EC 4.3.2.1
   L-Argininosuccinate ⇌ L-Arginine + Fumarate  (cytosol)
   Genes: WP_050342122.1

Subsystem: Alanine, aspartate and glutamate metabolism